Folate metabolism in Escherichia coli 10 0821
Subsystem of AGORA2 Escherichia coli 10 0821, a genome-scale metabolic model of Escherichia coli 10 0821, version 2.01. It holds 29 reactions and 32 genes.

reaction | equation | compartment | EC | gene rule | PMID
4-amino-4-deoxychorismate synthase | chorismate + L-glutamine -> 4-amino-4-deoxychorismate + L-glutamate | cytosol | 2.6.1.85 | 1005469.3.2476_22.peg or 1005469.3.4058_21.peg | -
4-aminobenzoate synthase | 4-amino-4-deoxychorismate -> 4-Aminobenzoate + H+ + Pyruvate | cytosol | 4.1.3.38 | 1005469.3.1649.peg | -
dihydropteroate synthase | 2-Amino-4-hydroxy-6-hydroxymethyl-7,8-dihydropteridine + 4-Aminobenzoate -> Dihydropteroate + H2O | cytosol | 2.5.1.15 | (BD73_RS05800 or WP_000764731.1) or WP_000445231.1 | -
dihydrofolate synthase | ATP + Dihydropteroate + L-glutamate -> ADP + 7,8-Dihydrofolate + H+ + phosphate | cytosol | 6.3.2.12 | 1005469.3.3058_11_19.peg | -
dihydrofolate reductase | 7,8-Dihydrofolate + NADP+ <-> Folate + NADPH | cytosol | 1.5.1.3 | BD73_RS13495 or (BD73_RS22275 or WP_000624372.1) | -
Dihydrofolate Reductase | 7,8-Dihydrofolate + H+ + NADPH <-> NADP+ + 5,6,7,8-Tetrahydrofolate | cytosol | 1.5.1.3 | 1005469.3.273_12.peg | -
5-Formyltetrahydrofolate:L-glutamate N-formiminotransferase | 5-formyltetrahydrofolate(2-) + L-glutamate <-> H+ + N-Formyl-L-glutamate + 5,6,7,8-Tetrahydrofolate | cytosol | - | BD73_RS02120 or WP_000004459.1 | -
TetrahydrofolateL-glutamate gamma-ligase (ADP-forming) | ATP + L-glutamate + 5,6,7,8-Tetrahydrofolate -> ADP + H+ + phosphate + Tetrahydrofolyl-[Glu](2) | cytosol | 6.3.2.17 | 1005469.3.3058_11_19.peg | -
Glutamate formiminotransferase (EC 2.1.2.5) @ Glutamate formyltransferase | 5-Formiminotetrahydrofolate + L-glutamate <-> N-Formimidoyl-L-glutamate + H+ + 5,6,7,8-Tetrahydrofolate | cytosol | 2.1.2.5 | WP_000004459.1 or BD73_RS02120 | -
Glycine Cleavage System | Glycine + NAD+ + 5,6,7,8-Tetrahydrofolate -> CO2 + 5,10-Methylenetetrahydrofolate + NADH + Ammonium | cytosol | 2.1.2.10 | BD73_RS09000 or WP_001028610.1 | -
methylenetetrahydrofolate reductase NADPH2 | 5-Methyltetrahydrofolate + NADP+ <-> 2 H+ + 5,10-Methylenetetrahydrofolate + NADPH | cytosol | 1.5.1.20 | BD73_RS23330 or WP_001008791.1 | -
Methylenetetrahydrofolate Dehydrogenase (NADP) | 5,10-Methylenetetrahydrofolate + NADP+ <-> 5,10-Methenyltetrahydrofolate + NADPH | cytosol | 1.5.1.5 | BD73_RS19670 and BD73_RS19670 | -
aminomethyltransferase | 5-formyltetrahydrofolate(2-) + H+ <-> H2O + 5,10-Methenyltetrahydrofolate | cytosol | - | BD73_RS09000 or WP_001028610.1 | -
Methenyltetrahydrofolate Cyclohydrolase | H2O + 5,10-Methenyltetrahydrofolate <-> 10-Formyltetrahydrofolate + H+ | cytosol | 3.5.4.9 | BD73_RS19670 and BD73_RS19670 | -
Folylpolyglutamate Synthetase (10Fthf) | 10-Formyltetrahydrofolate + ATP + 4 L-glutamate -> 10-formyltetrahydrofolate-[Glu](5) + ADP + 3 H2O + H+ + phosphate | cytosol | 6.3.2.17 | BD73_RS09825 and BD73_RS09825 | -
formyltetrahydrofolate deformylase | 10-Formyltetrahydrofolate + H2O -> Formate + H+ + 5,6,7,8-Tetrahydrofolate | cytosol | 3.5.1.10 | BD73_RS15370 or WP_000555853.1 | -
rxn03005 | N2-Formyl-N1-(5-phospho-D-ribosyl)glycinamide + 2 H+ + 5,6,7,8-Tetrahydrofolate <-> N1-(5-Phospho-D-ribosyl)glycinamide + H2O + 5,10-Methenyltetrahydrofolate | cytosol | - | BD73_RS09000 or WP_001028610.1 | -
dihydropteroate synthase | 2-Amino-4-hydroxy-6-hydroxymethyl-7,8-dihydropteridine diphosphate + 4-Aminobenzoate -> Dihydropteroate + Diphosphate | cytosol | 2.5.1.15 | 1005469.3.3945.peg | -
alkaline phosphatase (Dihydroneopterin) | 7,8-dihydroneopterin 3-triphosphate(4-) + 3 H2O -> Dihydroneopterin + 2 H+ + 3 phosphate | cytosol | 3.1.3.1 | WP_001301493.1 or BD73_RS20435 | -
dihydroneopterin aldolase | Dihydroneopterin -> 2-Amino-4-hydroxy-6-hydroxymethyl-7,8-dihydropteridine + glycolaldehyde | cytosol | 4.1.2.25 | 1005469.3.3822_7.peg | -
2-amino-4-hydroxy-6-hydroxymethyldihydropteridine diphosphokinase | 2-Amino-4-hydroxy-6-hydroxymethyl-7,8-dihydropteridine + ATP -> 2-Amino-4-hydroxy-6-hydroxymethyl-7,8-dihydropteridine diphosphate + AMP + H+ | cytosol | 2.7.6.3 | 1005469.3.370.peg | -
Meso-diaminopimelate D-dehydrogenase | meso-2,6-Diaminoheptanedioate + H2O + NADP+ <-> H+ + L-2-Amino-6-oxopimelate + NADPH + Ammonium | cytosol | 1.4.1.16 | 1005469.3.3585.peg | -
Dihydroneopterin triphosphate pyrophosphatase | 7,8-dihydroneopterin 3-triphosphate(4-) + H2O -> Dihydroneopterin monophosphate + H+ + Diphosphate | cytosol | 3.6.1.- | - | -
Dihydroneopterin monophosphate dephosphorylase | Dihydroneopterin monophosphate + H2O -> Dihydroneopterin + phosphate | cytosol | 3.6.1.- | - | -
5-Formethyltetrahydrofolate Cyclo-Ligase | 5-formyltetrahydrofolate(2-) + ATP -> ADP + 5,10-Methenyltetrahydrofolate + phosphate | cytosol | 6.3.3.2 | WP_000192748.1 or BD73_RS07025 | -
GTP 7, 8-8, 9-Dihydrolase | GTP + H2O -> Formamidopyrimidine nucleoside triphosphate | cytosol | 3.5.4.16 | BD73_RS10580 or (BD73_RS03770 or WP_001065705.1) | -
Formamidopyrimidine Nucleoside Triphosphate 7, 8-8, 9-Dihydrolase | Formamidopyrimidine nucleoside triphosphate + H2O -> 2,5-Diaminopyrimidine nucleoside triphosphate + Formate + H+ | cytosol | 3.5.4.16 | BD73_RS10580 or (WP_001065705.1 or BD73_RS03770) | -
GTP 7, 8-8, 9-Dihydrolase | 2,5-Diaminopyrimidine nucleoside triphosphate -> 2,5-Diamino-6-(5-triphosphoryl-3,4-trihydroxy-2-oxopentyl)- amino-4-oxopyrimidine | cytosol | 3.5.4.16 | BD73_RS10580 or (BD73_RS03770 or WP_001065705.1) | -
2-Amino-4-Hydroxy-6- (Erythro-1, 2, 3-Trihydroxypropyl) Dihydropteridine Triphosphate 7, 8-8, 9-Dihydrolase | 7,8-dihydroneopterin 3-triphosphate(4-) + H2O -> 2,5-Diamino-6-(5-triphosphoryl-3,4-trihydroxy-2-oxopentyl)- amino-4-oxopyrimidine | cytosol | 3.5.4.16 | BD73_RS10580 or (WP_001065705.1 or BD73_RS03770) | -